A KEGG organism pathway
Organism: Shewanella sp. Pdp11 (Prokaryotes > Bacteria > other Gammaproteobacteria > Shewanella)
Derived from the reference map by orthology, which does not show that the pathway is active here.
Only part of this genome's gene assignments is listed here.

Reactions:
Malonyl-[acp] methyl ester => 3-Ketoglutaryl-[acp] methyl ester. Malonyl-[acp] methyl ester + Malonyl-[acyl-carrier protein] <=> 3-Ketoglutaryl-[acp] methyl ester + CO2 + Acyl-carrier protein (R10115, EC 2.3.1.179). Catalysed by 3-oxoacyl-[acyl-carrier-protein] synthase II: AYJ58_11240.
Glutaryl-[acp] methyl ester => 3-Ketopimeloyl-[acp] methyl ester. Glutaryl-[acp] methyl ester + Malonyl-[acyl-carrier protein] <=> 3-Ketopimeloyl-[acp] methyl ester + CO2 + Acyl-carrier protein (R10119, EC 2.3.1.179). Catalysed by 3-oxoacyl-[acyl-carrier-protein] synthase II: AYJ58_11240.
Pimeloyl-[acyl-carrier protein] methyl ester => Pimeloyl-[acyl-carrier protein]. Pimeloyl-[acyl-carrier protein] methyl ester + H2O <=> Pimeloyl-[acyl-carrier protein] + Methanol (R09725, EC 3.1.1.85). Catalysed by pimeloyl-[acyl-carrier protein] methyl ester esterase: AYJ58_03485.

Name of this pathway: Biotin metabolism - Shewanella sp. Pdp11
KEGG pathway shep00780
Class: Metabolism > Metabolism of cofactors and vitamins
